AGORA 1.03 Fusobacterium nucleatum subsp. vincentii 4_1_13: Fatty acid synthesis
Organism: Fusobacterium nucleatum subsp. vincentii 4_1_13
112 reactions and 9 genes.

1. 10-methyl-undecanoyl-ACPmalonyl-[acyl-carrier-protein] C-acyltransferase (decarboxylating) (3OAS10M11)
   10-methyl-undecanoyl-ACP + H+ + Malonyl-[acyl-carrier protein] -> 12-methyl-3-oxo-tridecanoyl-ACP + acyl carrier protein + CO2  (cytosol)
   Genes: 469606.3.peg.1789 and 469606.3.peg.1792

2. 12-methyl-3-oxo-tridecanoyl-ACPNADP+ oxidoreductase (3OAR12M13)
   12-methyl-3-oxo-tridecanoyl-ACP + H+ + NADPH <-> 12-methyl-3-hydroxy-tridecanoyl-ACP + NADP+  (cytosol)
   Genes: 469606.3.peg.1311 or 469606.3.peg.1726 or 469606.3.peg.99

3. 12-methyl-3-hydroxy-tridecanoyl-ACP hydro-lyase (3HAD12M13)
   12-methyl-3-hydroxy-tridecanoyl-ACP -> 12-methyl-trans-tridec-2-enoyl-ACP + H2O  (cytosol)
   Genes: 469606.3.peg.1000

4. acyl-[acyl-carrier-protein] synthetase  (n-C18:0) (AACPS6), EC 6.2.1.20
   acyl carrier protein + ATP + octadecanoate (n-C18:0) -> AMP + Octadecanoyl-ACP (n-C18:0ACP) + Diphosphate  (cytosol)

5. acyl-[acyl-carrier-protein] synthetase  (n-C12:0) (AACPS7), EC 6.2.1.
   acyl carrier protein + ATP + laurate -> AMP + Dodecanoyl-ACP (n-C12:0ACP) + Diphosphate  (cytosol)

6. 3-oxoacyl-[acyl-carrier-protein] synthase (n-C14:0) (3OAS140), EC 2.3.1.86
   Dodecanoyl-ACP (n-C12:0ACP) + H+ + Malonyl-[acyl-carrier protein] -> 3-Oxotetradecanoyl-[acyl-carrier protein] + acyl carrier protein + CO2  (cytosol)
   Genes: 469606.3.peg.1789 and 469606.3.peg.1792

7. 3-oxoacyl-[acyl-carrier-protein] reductase (n-C14:0) (3OAR140), EC 1.1.1.100, 2.3.1.-, 2.3.1.85
   3-Oxotetradecanoyl-[acyl-carrier protein] + H+ + NADPH <-> (R)-3-Hydroxytetradecanoyl-[acyl-carrier protein] + NADP+  (cytosol)
   Genes: 469606.3.peg.1311 or 469606.3.peg.1726 or 469606.3.peg.99

8. 3-hydroxyacyl-[acyl-carrier-protein] dehydratase (n-C14:0) (3HAD140), EC 2.3.1.-, 2.3.1.85, 2.3.1.86
   (R)-3-Hydroxytetradecanoyl-[acyl-carrier protein] -> H2O + trans-Tetradec-2-enoyl-[acyl-carrier protein]  (cytosol)
   Genes: 469606.3.peg.1000

9. enoyl-[acyl-carrier-protein] reductase (NADH) (n-C14:0) (EAR140x), EC 2.3.1.-
   H+ + NADH + trans-Tetradec-2-enoyl-[acyl-carrier protein] -> Myristoyl-ACP (n-C14:0ACP) + NAD+  (cytosol)

10. 3-oxoacyl-[acyl-carrier-protein] synthase (n-C16:0) (3OAS160), EC 2.3.1.86
   H+ + Malonyl-[acyl-carrier protein] + Myristoyl-ACP (n-C14:0ACP) -> 3-Oxohexadecanoyl-[acyl-carrier protein] + acyl carrier protein + CO2  (cytosol)
   Genes: 469606.3.peg.1789 and 469606.3.peg.1792

11. 3-oxoacyl-[acyl-carrier-protein] reductase (n-C16:0) (3OAR160), EC 1.1.1.100, 2.3.1.-, 2.3.1.85
   3-Oxohexadecanoyl-[acyl-carrier protein] + H+ + NADPH <-> R-3-hydroxypalmitoyl-[acyl-carrier protein] + NADP+  (cytosol)
   Genes: 469606.3.peg.1311 or 469606.3.peg.1726 or 469606.3.peg.99

12. 3-hydroxyacyl-[acyl-carrier-protein] dehydratase (n-C16:0) (3HAD160), EC 2.3.1.-, 2.3.1.85, 2.3.1.86
   R-3-hydroxypalmitoyl-[acyl-carrier protein] -> H2O + trans-Hexadec-2-enoyl-[acyl-carrier protein]  (cytosol)
   Genes: 469606.3.peg.1000

13. enoyl-[acyl-carrier-protein] reductase (NADH) (n-C16:0) (EAR160x), EC 1.3.1.9
   H+ + NADH + trans-Hexadec-2-enoyl-[acyl-carrier protein] -> NAD+ + Palmitoyl-ACP (n-C16:0ACP)  (cytosol)

14. 3-oxoacyl-[acyl-carrier-protein] synthase (n-C18:0) (3OAS180), EC 2.3.1.41
   H+ + Malonyl-[acyl-carrier protein] + Palmitoyl-ACP (n-C16:0ACP) -> 3-Oxooctadecanoyl-[acyl-carrier protein] + acyl carrier protein + CO2  (cytosol)
   Genes: 469606.3.peg.1789 and 469606.3.peg.1792

15. 3-oxoacyl-[acyl-carrier-protein] reductase (n-C18:0) (3OAR180), EC 1.1.1.100
   3-Oxooctadecanoyl-[acyl-carrier protein] + H+ + NADPH <-> (R)-3-Hydroxyoctadecanoyl-[acyl-carrier protein] + NADP+  (cytosol)
   Genes: 469606.3.peg.1311 or 469606.3.peg.1726 or 469606.3.peg.99

16. 3-hydroxyacyl-[acyl-carrier-protein] dehydratase (n-C18:0) (3HAD180), EC 2.3.1.-, 4.2.1.-, 4.2.1.61
   (R)-3-Hydroxyoctadecanoyl-[acyl-carrier protein] -> H2O + trans-octadec-2-enoyl-[acyl-carrier protein]  (cytosol)
   Genes: 469606.3.peg.1000

17. enoyl-[acyl-carrier-protein] reductase (NADH) (n-C18:0) (EAR180x), EC 1.3.1.9
   H+ + NADH + trans-octadec-2-enoyl-[acyl-carrier protein] -> NAD+ + Octadecanoyl-ACP (n-C18:0ACP)  (cytosol)

18. 3-hydroxy-palmetoyl-ACP synthesis (KAS_HP)
   2 H+ + Malonyl-[acyl-carrier protein] + Myristoyl-ACP (n-C14:0ACP) + NADPH -> R-3-hydroxypalmitoyl-[acyl-carrier protein] + acyl carrier protein + CO2 + NADP+  (cytosol)

19. 3-hydroxy-myristoyl-ACP synthesis (KAS16)
   Dodecanoyl-ACP (n-C12:0ACP) + 2 H+ + Malonyl-[acyl-carrier protein] + NADPH -> (R)-3-Hydroxytetradecanoyl-[acyl-carrier protein] + acyl carrier protein + CO2 + NADP+  (cytosol)

20. 10-methyl-dodecanoyl-ACPmalonyl-[acyl-carrier-protein] C-acyltransferase (decarboxylating) (3OAS10M12)
   10-methyl-dodecanoyl-ACP + H+ + Malonyl-[acyl-carrier protein] -> 12-methyl-3-oxo-tetra-decanoyl-ACP + acyl carrier protein + CO2  (cytosol)
   Genes: 469606.3.peg.1789 and 469606.3.peg.1792

21. 12-methyl-3-oxo-tetra-decanoyl-ACPNADP+ oxidoreductase (3OAR12M14)
   12-methyl-3-oxo-tetra-decanoyl-ACP + H+ + NADPH <-> 12-methyl-3-hydroxy-tetra-decanoyl-ACP + NADP+  (cytosol)
   Genes: 469606.3.peg.1311 or 469606.3.peg.1726 or 469606.3.peg.99

22. 12-methyl-3-hydroxy-tetra-decanoyl-ACP hydro-lyase (3HAD12M14)
   12-methyl-3-hydroxy-tetra-decanoyl-ACP -> 12-methyl-trans-tetra-dec-2-enoyl-ACP + H2O  (cytosol)
   Genes: 469606.3.peg.1000

23. 11-methyl-dodecanoyl-ACPmalonyl-[acyl-carrier-protein] C-acyltransferase (decarboxylating) (3OAS11M12)
   11-methyl-dodecanoyl-ACP + H+ + Malonyl-[acyl-carrier protein] -> 13-methyl-3-oxo-tetra-decanoyl-ACP + acyl carrier protein + CO2  (cytosol)
   Genes: 469606.3.peg.1789 and 469606.3.peg.1792

24. 13-methyl-3-oxo-tetra-decanoyl-ACPNADP+ oxidoreductase (3OAR13M14)
   13-methyl-3-oxo-tetra-decanoyl-ACP + H+ + NADPH <-> 13-methyl-3-hydroxy-tetra-decanoyl-ACP + NADP+  (cytosol)
   Genes: 469606.3.peg.1311 or 469606.3.peg.1726 or 469606.3.peg.99

25. 13-methyl-3-hydroxy-tetra-decanoyl-ACP hydro-lyase (3HAD13M14)
   13-methyl-3-hydroxy-tetra-decanoyl-ACP -> 13-methyl-trans-tetra-dec-2-enoyl-ACP + H2O  (cytosol)
   Genes: 469606.3.peg.1000

26. 12-methyl-tridecanoyl-ACPmalonyl-[acyl-carrier-protein] C-acyltransferase (decarboxylating) (3OAS12M13)
   12-methyl-tridecanoyl-ACP + H+ + Malonyl-[acyl-carrier protein] -> 14-methyl-3-oxo-pentadecanoyl-ACP + acyl carrier protein + CO2  (cytosol)
   Genes: 469606.3.peg.1789 and 469606.3.peg.1792

27. 14-methyl-3-oxo-pentadecanoyl-ACPNADP+ oxidoreductase (3OAR14M15)
   14-methyl-3-oxo-pentadecanoyl-ACP + H+ + NADPH <-> 14-methyl-3-hydroxy-pentadecanoyl-ACP + NADP+  (cytosol)
   Genes: 469606.3.peg.1311 or 469606.3.peg.1726 or 469606.3.peg.99

28. 14-methyl-3-hydroxy-pentadecanoyl-ACP hydro-lyase (3HAD14M15)
   14-methyl-3-hydroxy-pentadecanoyl-ACP -> 14-methyl-trans-pentadec-2-enoyl-ACP + H2O  (cytosol)
   Genes: 469606.3.peg.1000

29. 12-methyl-tetra-decanoyl-ACPmalonyl-[acyl-carrier-protein] C-acyltransferase (decarboxylating) (3OAS12M14)
   12-methyl-tetra-decanoyl-ACP + H+ + Malonyl-[acyl-carrier protein] -> 14-methyl-3-oxo-hexa-decanoyl-ACP + acyl carrier protein + CO2  (cytosol)
   Genes: 469606.3.peg.1789 and 469606.3.peg.1792

30. 14-methyl-3-oxo-hexa-decanoyl-ACPNADP+ oxidoreductase (3OAR14M16)
   14-methyl-3-oxo-hexa-decanoyl-ACP + H+ + NADPH <-> 14-methyl-3-hydroxy-hexa-decanoyl-ACP + NADP+  (cytosol)
   Genes: 469606.3.peg.1311 or 469606.3.peg.1726 or 469606.3.peg.99

31. 14-methyl-3-hydroxy-hexa-decanoyl-ACP hydro-lyase (3HAD14M16)
   14-methyl-3-hydroxy-hexa-decanoyl-ACP -> 14-methyl-trans-hexa-dec-2-enoyl-ACP + H2O  (cytosol)
   Genes: 469606.3.peg.1000

32. 13-methyl-tetra-decanoyl-ACPmalonyl-[acyl-carrier-protein] C-acyltransferase (decarboxylating) (3OAS13M14)
   13-methyl-tetra-decanoyl-ACP + H+ + Malonyl-[acyl-carrier protein] -> 15-methyl-3-oxo-hexa-decanoyl-ACP + acyl carrier protein + CO2  (cytosol)
   Genes: 469606.3.peg.1789 and 469606.3.peg.1792

33. 15-methyl-3-oxo-hexa-decanoyl-ACPNADP+ oxidoreductase (3OAR15M16)
   15-methyl-3-oxo-hexa-decanoyl-ACP + H+ + NADPH <-> 15-methyl-3-hydroxy-hexa-decanoyl-ACP + NADP+  (cytosol)
   Genes: 469606.3.peg.1311 or 469606.3.peg.1726 or 469606.3.peg.99

34. 15-methyl-3-hydroxy-hexa-decanoyl-ACP hydro-lyase (3HAD15M16)
   15-methyl-3-hydroxy-hexa-decanoyl-ACP -> 15-methyl-trans-hexa-dec-2-enoyl-ACP + H2O  (cytosol)
   Genes: 469606.3.peg.1000

35. 2-methylpropionyl-ACPmalonyl-[acyl-carrier-protein] C-acyltransferase (decarboxylating) (3OAS2M3)
   2-methylpropionyl-ACP,isobutyryl-ACP + H+ + Malonyl-[acyl-carrier protein] -> 4-methyl-3-oxo-pentanoyl-ACP + acyl carrier protein + CO2  (cytosol)
   Genes: 469606.3.peg.1789 and 469606.3.peg.1792

36. 4-methyl-3-oxo-pentanoyl-ACPNADP+ oxidoreductase (3OAR4M5)
   4-methyl-3-oxo-pentanoyl-ACP + H+ + NADPH <-> 4-methyl-3-hydroxy-pentanoyl-ACP + NADP+  (cytosol)
   Genes: 469606.3.peg.1311 or 469606.3.peg.1726 or 469606.3.peg.99

37. 4-methyl-3-hydroxy-pentanoyl-ACP hydro-lyase (3HAD4M5)
   4-methyl-3-hydroxy-pentanoyl-ACP -> 4-methyl-trans-pent-2-enoyl-ACP + H2O  (cytosol)
   Genes: 469606.3.peg.1000

38. 3-methylbutanoyl-ACPmalonyl-[acyl-carrier-protein] C-acyltransferase (decarboxylating) (3OAS3M4)
   3-methylbutanoyl-ACP,isovaleryl-ACP + H+ + Malonyl-[acyl-carrier protein] -> 5-methyl-3-oxo-hexanoyl-ACP + acyl carrier protein + CO2  (cytosol)
   Genes: 469606.3.peg.1789 and 469606.3.peg.1792

39. 5-methyl-3-oxo-hexanoyl-ACPNADP+ oxidoreductase (3OAR5M6)
   5-methyl-3-oxo-hexanoyl-ACP + H+ + NADPH <-> 5-methyl-3-hydroxy-hexanoyl-ACP + NADP+  (cytosol)
   Genes: 469606.3.peg.1311 or 469606.3.peg.1726 or 469606.3.peg.99

40. 5-methyl-3-hydroxy-hexanoyl-ACP hydro-lyase (3HAD5M6)
   5-methyl-3-hydroxy-hexanoyl-ACP -> 5-methyl-trans-hex-2-enoyl-ACP + H2O  (cytosol)
   Genes: 469606.3.peg.1000

41. 4-methyl-3-oxo-hexanoyl-ACPmalonyl-[acyl-carrier-protein] C-acyltransferase (decarboxylating) (3OAS4M3O6)
   2-methylbutanoyl-ACP,2-methylbutyryl-ACP + H+ + Malonyl-[acyl-carrier protein] -> 4-methyl-3-oxo-hexanoyl-ACP + acyl carrier protein + CO2  (cytosol)
   Genes: 469606.3.peg.1789 and 469606.3.peg.1792

42. 4-methyl-3-oxo-hexanoyl-ACPNADP+ oxidoreductase (3OAR4M6)
   4-methyl-3-oxo-hexanoyl-ACP + H+ + NADPH <-> 4-methyl-3-hydroxy-hexanoyl-ACP + NADP+  (cytosol)
   Genes: 469606.3.peg.1311 or 469606.3.peg.1726 or 469606.3.peg.99

43. 4-methyl-3-hydroxy-hexanoyl-ACP hydro-lyase (3HAD4M6)
   4-methyl-3-hydroxy-hexanoyl-ACP -> 4-methyl-trans-hex-2-enoyl-ACP + H2O  (cytosol)
   Genes: 469606.3.peg.1000

44. 4-methyl-pentanoyl-ACPmalonyl-[acyl-carrier-protein] C-acyltransferase (decarboxylating) (3OAS4M5)
   4-methyl-pentanoyl-ACP + H+ + Malonyl-[acyl-carrier protein] -> 6-methyl-3-oxo-heptanoyl-ACP + acyl carrier protein + CO2  (cytosol)
   Genes: 469606.3.peg.1789 and 469606.3.peg.1792

45. 6-methyl-3-oxo-heptanoyl-ACPNADP+ oxidoreductase (3OAR6M7)
   6-methyl-3-oxo-heptanoyl-ACP + H+ + NADPH <-> 6-methyl-3-hydroxy-heptanoyl-ACP + NADP+  (cytosol)
   Genes: 469606.3.peg.1311 or 469606.3.peg.1726 or 469606.3.peg.99

46. 6-methyl-3-hydroxy-heptanoyl-ACP hydro-lyase (3HAD6M7)
   6-methyl-3-hydroxy-heptanoyl-ACP -> 6-methyl-trans-hept-2-enoyl-ACP + H2O  (cytosol)
   Genes: 469606.3.peg.1000

47. 4-methyl-hexanoyl-ACPmalonyl-[acyl-carrier-protein] C-acyltransferase (decarboxylating) (3OAS4M6)
   4-methyl-hexanoyl-ACP + H+ + Malonyl-[acyl-carrier protein] -> 6-methyl-3-oxo-octanoyl-ACP + acyl carrier protein + CO2  (cytosol)
   Genes: 469606.3.peg.1789 and 469606.3.peg.1792

48. 6-methyl-3-oxo-octanoyl-ACPNADP+ oxidoreductase (3OAR6M8)
   6-methyl-3-oxo-octanoyl-ACP + H+ + NADPH <-> 6-methyl-3-hydroxy-octanoyl-ACP + NADP+  (cytosol)
   Genes: 469606.3.peg.1311 or 469606.3.peg.1726 or 469606.3.peg.99

49. 6-methyl-3-hydroxy-octanoyl-ACP hydro-lyase (3HAD6M8)
   6-methyl-3-hydroxy-octanoyl-ACP -> 6-methyl-trans-oct-2-enoyl-ACP + H2O  (cytosol)
   Genes: 469606.3.peg.1000

50. 5-methyl-hexanoyl-ACPmalonyl-[acyl-carrier-protein] C-acyltransferase (decarboxylating) (3OAS5M6)
   5-methyl-hexanoyl-ACP + H+ + Malonyl-[acyl-carrier protein] -> 7-methyl-3-oxo-octanoyl-ACP + acyl carrier protein + CO2  (cytosol)
   Genes: 469606.3.peg.1789 and 469606.3.peg.1792

51. 7-methyl-3-oxo-octanoyl-ACPNADP+ oxidoreductase (3OAR7M8)
   7-methyl-3-oxo-octanoyl-ACP + H+ + NADPH <-> 7-methyl-3-hydroxy-octanoyl-ACP + NADP+  (cytosol)
   Genes: 469606.3.peg.1311 or 469606.3.peg.1726 or 469606.3.peg.99

52. 7-methyl-3-hydroxy-octanoyl-ACP hydro-lyase (3HAD7M8)
   7-methyl-3-hydroxy-octanoyl-ACP -> 7-methyl-trans-oct-2-enoyl-ACP + H2O  (cytosol)
   Genes: 469606.3.peg.1000

53. 6-methyl-heptanoyl-ACPmalonyl-[acyl-carrier-protein] C-acyltransferase (decarboxylating) (3OAS6M7)
   6-methyl-heptanoyl-ACP + H+ + Malonyl-[acyl-carrier protein] -> 8-methyl-3-oxo-nonanoyl-ACP + acyl carrier protein + CO2  (cytosol)
   Genes: 469606.3.peg.1789 and 469606.3.peg.1792

54. 8-methyl-3-oxo-nonanoyl-ACPNADP+ oxidoreductase (3OAR8M9)
   8-methyl-3-oxo-nonanoyl-ACP + H+ + NADPH <-> 8-methyl-3-hydroxy-nonanoyl-ACP + NADP+  (cytosol)
   Genes: 469606.3.peg.1311 or 469606.3.peg.1726 or 469606.3.peg.99

55. 8-methyl-3-hydroxy-nonanoyl-ACP hydro-lyase (3HAD8M9)
   8-methyl-3-hydroxy-nonanoyl-ACP -> 8-methyl-trans-non-2-enoyl-ACP + H2O  (cytosol)
   Genes: 469606.3.peg.1000

56. 6-methyl-octanoyl-ACPmalonyl-[acyl-carrier-protein] C-acyltransferase (decarboxylating) (3OAS6M8)
   6-methyl-octanoyl-ACP + H+ + Malonyl-[acyl-carrier protein] -> 8-methyl-3-oxo-decanoyl-ACP + acyl carrier protein + CO2  (cytosol)
   Genes: 469606.3.peg.1789 and 469606.3.peg.1792

57. 8-methyl-3-oxo-decanoyl-ACPNADP+ oxidoreductase (3OAR8M10)
   8-methyl-3-oxo-decanoyl-ACP + H+ + NADPH <-> 8-methyl-3-hydroxy-decanoyl-ACP + NADP+  (cytosol)
   Genes: 469606.3.peg.1311 or 469606.3.peg.1726 or 469606.3.peg.99

58. 8-methyl-3-hydroxy-decanoyl-ACP hydro-lyase (3HAD8M10)
   8-methyl-3-hydroxy-decanoyl-ACP -> 8-methyl-trans-dec-2-enoyl-ACP + H2O  (cytosol)
   Genes: 469606.3.peg.1000

59. 7-methyl-octanoyl-ACPmalonyl-[acyl-carrier-protein] C-acyltransferase (decarboxylating) (3OAS7M8)
   7-methyl-octanoyl-ACP + H+ + Malonyl-[acyl-carrier protein] -> 9-methyl-3-oxo-decanoyl-ACP + acyl carrier protein + CO2  (cytosol)
   Genes: 469606.3.peg.1789 and 469606.3.peg.1792

60. 9-methyl-3-oxo-decanoyl-ACPNADP+ oxidoreductase (3OAR9M10)
   9-methyl-3-oxo-decanoyl-ACP + H+ + NADPH <-> 9-methyl-3-hydroxy-decanoyl-ACP + NADP+  (cytosol)
   Genes: 469606.3.peg.1311 or 469606.3.peg.1726 or 469606.3.peg.99

61. 9-methyl-3-hydroxy-decanoyl-ACP hydro-lyase (3HAD9M10)
   9-methyl-3-hydroxy-decanoyl-ACP -> 9-methyl-trans-dec-2-enoyl-ACP + H2O  (cytosol)
   Genes: 469606.3.peg.1000

62. 8-methyl-decanoyl-ACPmalonyl-[acyl-carrier-protein] C-acyltransferase (decarboxylating) (3OAS8M10)
   8-methyl-decanoyl-ACP + H+ + Malonyl-[acyl-carrier protein] -> 10-methyl-3-oxo-dodecanoyl-ACP + acyl carrier protein + CO2  (cytosol)
   Genes: 469606.3.peg.1789 and 469606.3.peg.1792

63. 10-methyl-3-oxo-dodecanoyl-ACPNADP+ oxidoreductase (3OAR10M12)
   10-methyl-3-oxo-dodecanoyl-ACP + H+ + NADPH <-> 10-methyl-3-hydroxy-dodecanoyl-ACP + NADP+  (cytosol)
   Genes: 469606.3.peg.1311 or 469606.3.peg.1726 or 469606.3.peg.99

64. 10-methyl-3-hydroxy-dodecanoyl-ACP hydro-lyase (3HAD10M12)
   10-methyl-3-hydroxy-dodecanoyl-ACP -> 10-methyl-trans-dodec-2-enoyl-ACP + H2O  (cytosol)
   Genes: 469606.3.peg.1000

65. 8-methyl-nonanoyl-ACPmalonyl-[acyl-carrier-protein] C-acyltransferase (decarboxylating) (3OAS8M9)
   8-methyl-nonanoyl-ACP + H+ + Malonyl-[acyl-carrier protein] -> 10-methyl-3-oxo-undecanoyl-ACP + acyl carrier protein + CO2  (cytosol)
   Genes: 469606.3.peg.1789 and 469606.3.peg.1792

66. 10-methyl-3-oxo-undecanoyl-ACPNADP+ oxidoreductase (3OAR10M11)
   10-methyl-3-oxo-undecanoyl-ACP + H+ + NADPH <-> 10-methyl-3-hydroxy-undecanoyl-ACP + NADP+  (cytosol)
   Genes: 469606.3.peg.1311 or 469606.3.peg.1726 or 469606.3.peg.99

67. 10-methyl-3-hydroxy-undecanoyl-ACP hydro-lyase (3HAD10M11)
   10-methyl-3-hydroxy-undecanoyl-ACP -> 10-methyl-trans-undec-2-enoyl-ACP + H2O  (cytosol)
   Genes: 469606.3.peg.1000

68. 9-methyl-decanoyl-ACPmalonyl-[acyl-carrier-protein] C-acyltransferase (decarboxylating) (3OAS9M10)
   9-methyl-decanoyl-ACP + H+ + Malonyl-[acyl-carrier protein] -> 11-methyl-3-oxo-dodecanoyl-ACP + acyl carrier protein + CO2  (cytosol)
   Genes: 469606.3.peg.1789 and 469606.3.peg.1792

69. 11-methyl-3-oxo-dodecanoyl-ACPNADP+ oxidoreductase (3OAR11M12)
   11-methyl-3-oxo-dodecanoyl-ACP + H+ + NADPH <-> 11-methyl-3-hydroxy-dodecanoyl-ACP + NADP+  (cytosol)
   Genes: 469606.3.peg.1311 or 469606.3.peg.1726 or 469606.3.peg.99

70. 11-methyl-3-hydroxy-dodecanoyl-ACP hydro-lyase (3HAD11M12)
   11-methyl-3-hydroxy-dodecanoyl-ACP -> 11-methyl-trans-dodec-2-enoyl-ACP + H2O  (cytosol)
   Genes: 469606.3.peg.1000

71. 3-hydroxyacyl-CoA ((R)-3-hydroxybutanoyl-CoA) (ECOAH1R)
   (R)-3-hydroxybutanoyl-CoA(4-) <-> crotonoyl-CoA(4-) + H2O  (cytosol)
   Genes: 469606.3.peg.1426

72. 3-hydroxyacyl-CoA dehydratase (3-hydroxybutanoyl-CoA) (ECOAH1), EC 4.2.1.150, 4.2.1.17, 4.2.1.55
   (S)-3-hydroxybutanoyl-CoA(4-) <-> crotonoyl-CoA(4-) + H2O  (cytosol)

73. fatty-acid--CoA ligase (tetradecanoate) (FACOAL140)
   ATP + CoA + tetradecanoate (n-C14:0) <-> AMP + Diphosphate + Tetradecanoyl-CoA (n-C14:0CoA)  (cytosol)
   Genes: 469606.3.peg.1275

74. fatty-acid--CoA ligase (hexadecanoate) (FACOAL160), EC 6.2.1.3
   ATP + CoA + Hexadecanoate (n-C16:0) <-> AMP + Palmitoyl-CoA (n-C16:0CoA) + Diphosphate  (cytosol)
   Genes: 469606.3.peg.1275

75. Fatty-Acid- Coenzyme A Ligase (Hexadecenoate) (FACOAL161)
   ATP + CoA + Hexadecenoate (n-C16:1) <-> AMP + Hexadecenoyl-CoA (n-C16:1CoA) + Diphosphate  (cytosol)
   Genes: 469606.3.peg.1275

76. fatty-acid--CoA ligase (octadecanoate) (FACOAL180), EC 6.2.1.3
   ATP + CoA + octadecanoate (n-C18:0) <-> AMP + Diphosphate + Stearoyl-CoA (n-C18:0CoA)  (cytosol)
   Genes: 469606.3.peg.1275

77. fatty-acid--CoA ligase (octadecenoate) (FACOAL181)
   ATP + CoA + octadecenoate (n-C18:1) <-> AMP + Octadecenoyl-CoA (n-C18:1CoA) + Diphosphate  (cytosol)
   Genes: 469606.3.peg.1275

78. fatty-acid--CoA ligase (ANTEISO15) (FACOALAI15)
   ATP + CoA + Fatty acid (Anteiso-C15:0) <-> fa4coa,Anteiso-C15:0 CoA Anteisopentadecanoyl-CoA + AMP + Diphosphate  (cytosol)
   Genes: 469606.3.peg.1275

79. fatty-acid--CoA ligase (ANTEISO17) (FACOALAI17)
   ATP + CoA + Fatty acid (Anteiso-C17:0) <-> fa12coa,Anteiso-C17:0 CoA Anteisoheptadecanoyl-CoA + AMP + Diphosphate  (cytosol)
   Genes: 469606.3.peg.1275

80. fatty-acid--CoA ligase (ISO14) (FACOALI14)
   ATP + CoA + Fatty acid (Iso-C14:0) <-> AMP + fa1coa,Iso-C14:0 CoA Isotetradecanoyl-CoA + Diphosphate  (cytosol)
   Genes: 469606.3.peg.1275

81. fatty-acid--CoA ligase (ISO15) (FACOALI15)
   ATP + CoA + Fatty acid (Iso-C15:0) <-> AMP + fa3coa,Iso-C15:0 CoA Isopentadecanoyl-CoA + Diphosphate  (cytosol)
   Genes: 469606.3.peg.1275

82. fatty-acid--CoA ligase (ISO16) (FACOALI16)
   ATP + CoA + Fatty acid (iso-C16:0) <-> AMP + fa6coa,Iso-C16:0 CoA Isohexadecanoyl-CoA + Diphosphate  (cytosol)
   Genes: 469606.3.peg.1275

83. fatty-acid--CoA ligase (ISO17) (FACOALI17)
   ATP + CoA + Fatty acid (Iso-C17:0) <-> AMP + fa11coa, Iso-C17:0 CoA Isoheptadecanoyl-CoA + Diphosphate  (cytosol)
   Genes: 469606.3.peg.1275

84. 3-hydroxyacyl-CoA dehydrogenase (acetoacetyl-CoA) (HACD1), EC 1.1.1.35
   Acetoacetyl-CoA + H+ + NADH <-> (S)-3-hydroxybutanoyl-CoA(4-) + NAD+  (cytosol)
   Genes: 469606.3.peg.1425

85. 3-hydroxyacyl-CoA dehydrogenase (3-oxohexanoyl-CoA) (HACD2), EC 1.1.1.211, 1.1.1.35
   3-Oxohexanoyl-CoA + H+ + NADH <-> (S)-3-Hydroxyhexanoyl-CoA + NAD+  (cytosol)
   Genes: 469606.3.peg.1425

86. 3-hydroxyacyl-CoA dehydrogenase (3-oxooctanoyl-CoA) (HACD3), EC 1.1.1.211, 1.1.1.35
   3-Oxooctanoyl-CoA + H+ + NADH <-> (S)-3-Hydroxyoctanoyl-CoA + NAD+  (cytosol)
   Genes: 469606.3.peg.1425

87. 3-hydroxyacyl-CoA dehydrogenase (3-oxodecanoyl-CoA) (HACD4), EC 1.1.1.211, 1.1.1.35
   3-Oxodecanoyl-CoA + H+ + NADH <-> (S)-3-Hydroxydecanoyl-CoA + NAD+  (cytosol)
   Genes: 469606.3.peg.1425

88. 3-hydroxyacyl-CoA dehydrogenase (3-oxododecanoyl-CoA) (HACD5), EC 1.1.1.211, 1.1.1.35
   3-Oxododecanoyl-CoA + H+ + NADH <-> (S)-3-Hydroxydodecanoyl-CoA + NAD+  (cytosol)
   Genes: 469606.3.peg.1425

89. 3-hydroxyacyl-CoA dehydrogenase (3-oxotetradecanoyl-CoA) (HACD6), EC 1.1.1.211, 1.1.1.35
   3-Oxotetradecanoyl-CoA + H+ + NADH <-> (S)-3-Hydroxytetradecanoyl-CoA + NAD+  (cytosol)
   Genes: 469606.3.peg.1425

90. 3-hydroxyacyl-CoA dehydrogenase (3-oxohexadecanoyl-CoA) (HACD7), EC 1.1.1.211, 1.1.1.35
   3-oxopalmitoyl-CoA(4-) + H+ + NADH <-> (S)-3-Hydroxyhexadecanoyl-CoA + NAD+  (cytosol)
   Genes: 469606.3.peg.1425

91. 3-hydroxyacyl-CoA dehydrogenase (2-Methylacetoacetyl-CoA) (HACD9), EC 1.1.1.178, 1.1.1.35
   (2S,3S)-3-hydroxy-2-methylbutanoyl-CoA(4-) + NAD+ <-> 2-methylacetoacetyl-CoA(4-) + H+ + NADH  (cytosol)
   Genes: 469606.3.peg.1425

92. 3-hydroxyadipyl-CoA dehydrogenase (NADH) (HADPCOADH3), EC 1.1.1.157, 1.1.1.35
   (3S)-3-Hydroxyadipyl-CoA + NAD+ -> H+ + NADH + 3-Oxoadipyl-CoA  (cytosol)
   Genes: 469606.3.peg.1425

93. beta-ketoacyl-ACP synthase (KAS14), EC 2.3.1.-, 2.3.1.179, 2.3.1.180
   Acetyl-ACP + H+ + Malonyl-[acyl-carrier protein] -> acyl carrier protein + Acetoacetyl-ACP + CO2  (cytosol)
   Genes: 469606.3.peg.1789 and 469606.3.peg.1792

94. 3-oxoacyl-[acyl-carrier-protein] reductase (n-C4:0) (3OAR40), EC 1.1.1.100
   Acetoacetyl-ACP + H+ + NADPH <-> (3R)-3-Hydroxyacyl-[acyl-carrier protein] + NADP+  (cytosol)
   Genes: 469606.3.peg.1311 or 469606.3.peg.1726 or 469606.3.peg.99

95. 3-hydroxyacyl-[acyl-carrier-protein] dehydratase (n-C4:0) (3HAD40), EC 4.2.1.58
   (3R)-3-Hydroxyacyl-[acyl-carrier protein] -> But-2-enoyl-[acyl-carrier protein] + H2O  (cytosol)
   Genes: 469606.3.peg.1000

96. enoyl-[acyl-carrier-protein] reductase (NADH) (n-C4:0) (EAR40x), EC 2.3.1.-
   But-2-enoyl-[acyl-carrier protein] + H+ + NADH -> Butyryl-ACP (n-C4:0ACP) + NAD+  (cytosol)

97. 3-oxoacyl-[acyl-carrier-protein] synthase (n-C6:0) (3OAS60), EC 2.3.1.86
   Butyryl-ACP (n-C4:0ACP) + H+ + Malonyl-[acyl-carrier protein] -> 3-Oxohexanoyl-[acyl-carrier protein] + acyl carrier protein + CO2  (cytosol)
   Genes: 469606.3.peg.1789 and 469606.3.peg.1792

98. 3-oxoacyl-[acyl-carrier-protein] reductase (n-C6:0) (3OAR60), EC 1.1.1.100, 2.3.1.-, 2.3.1.85
   3-Oxohexanoyl-[acyl-carrier protein] + H+ + NADPH <-> (R)-3-Hydroxyhexanoyl-[acyl-carrier protein] + NADP+  (cytosol)
   Genes: 469606.3.peg.1311 or 469606.3.peg.1726 or 469606.3.peg.99

99. 3-hydroxyacyl-[acyl-carrier-protein] dehydratase (n-C6:0) (3HAD60), EC 2.3.1.-, 2.3.1.85, 2.3.1.86
   (R)-3-Hydroxyhexanoyl-[acyl-carrier protein] -> H2O + trans-Hex-2-enoyl-[acyl-carrier protein]  (cytosol)
   Genes: 469606.3.peg.1000

100. enoyl-[acyl-carrier-protein] reductase (NADH) (n-C6:0) (EAR60x), EC 2.3.1.-
   H+ + NADH + trans-Hex-2-enoyl-[acyl-carrier protein] -> Hexanoyl-ACP (n-C6:0ACP) + NAD+  (cytosol)

101. 3-oxoacyl-[acyl-carrier-protein] synthase (n-C8:0) (3OAS80), EC 2.3.1.86
   H+ + Hexanoyl-ACP (n-C6:0ACP) + Malonyl-[acyl-carrier protein] -> 3-Oxooctanoyl-[acyl-carrier protein] + acyl carrier protein + CO2  (cytosol)
   Genes: 469606.3.peg.1789 and 469606.3.peg.1792

102. 3-oxoacyl-[acyl-carrier-protein] reductase (n-C8:0) (3OAR80), EC 1.1.1.100, 2.3.1.-, 2.3.1.85
   3-Oxooctanoyl-[acyl-carrier protein] + H+ + NADPH <-> (R)-3-Hydroxyoctanoyl-[acyl-carrier protein] + NADP+  (cytosol)
   Genes: 469606.3.peg.1311 or 469606.3.peg.1726 or 469606.3.peg.99

103. 3-hydroxyacyl-[acyl-carrier-protein] dehydratase (n-C8:0) (3HAD80), EC 2.3.1.-, 2.3.1.85, 2.3.1.86
   (R)-3-Hydroxyoctanoyl-[acyl-carrier protein] -> H2O + trans-Oct-2-enoyl-[acyl-carrier protein]  (cytosol)
   Genes: 469606.3.peg.1000

104. enoyl-[acyl-carrier-protein] reductase (NADH) (n-C8:0) (EAR80x), EC 2.3.1.-
   H+ + NADH + trans-Oct-2-enoyl-[acyl-carrier protein] -> NAD+ + Octanoyl-ACP (n-C8:0ACP)  (cytosol)

105. 3-oxoacyl-[acyl-carrier-protein] synthase (n-C10:0) (3OAS100), EC 2.3.1.86
   H+ + Malonyl-[acyl-carrier protein] + Octanoyl-ACP (n-C8:0ACP) -> 3-Oxodecanoyl-[acyl-carrier protein] + acyl carrier protein + CO2  (cytosol)
   Genes: 469606.3.peg.1789 and 469606.3.peg.1792

106. 3-oxoacyl-[acyl-carrier-protein] reductase (n-C10:0) (3OAR100), EC 1.1.1.100, 2.3.1.-, 2.3.1.85
   3-Oxodecanoyl-[acyl-carrier protein] + H+ + NADPH <-> (R)-3-Hydroxydecanoyl-[acyl-carrier protein] + NADP+  (cytosol)
   Genes: 469606.3.peg.1311 or 469606.3.peg.1726 or 469606.3.peg.99

107. 3-hydroxyacyl-[acyl-carrier-protein] dehydratase (n-C10:0) (3HAD100), EC 2.3.1.-, 2.3.1.85, 2.3.1.86
   (R)-3-Hydroxydecanoyl-[acyl-carrier protein] -> H2O + trans-Dec-2-enoyl-[acyl-carrier protein]  (cytosol)
   Genes: 469606.3.peg.1000

108. enoyl-[acyl-carrier-protein] reductase (NADH) (n-C10:0) (EAR100x), EC 2.3.1.-
   H+ + NADH + trans-Dec-2-enoyl-[acyl-carrier protein] -> Decanoyl-ACP (n-C10:0ACP) + NAD+  (cytosol)

109. 3-oxoacyl-[acyl-carrier-protein] synthase (n-C12:0) (3OAS120), EC 2.3.1.86
   Decanoyl-ACP (n-C10:0ACP) + H+ + Malonyl-[acyl-carrier protein] -> 3-Oxododecanoyl-[acyl-carrier protein] + acyl carrier protein + CO2  (cytosol)
   Genes: 469606.3.peg.1789 and 469606.3.peg.1792

110. 3-oxoacyl-[acyl-carrier-protein] reductase (n-C12:0) (3OAR120), EC 1.1.1.100, 2.3.1.-, 2.3.1.85
   3-Oxododecanoyl-[acyl-carrier protein] + H+ + NADPH <-> (R)-3-Hydroxydodecanoyl-[acyl-carrier protein] + NADP+  (cytosol)
   Genes: 469606.3.peg.1311 or 469606.3.peg.1726 or 469606.3.peg.99

111. 3-hydroxyacyl-[acyl-carrier-protein] dehydratase (n-C12:0) (3HAD120), EC 2.3.1.-, 2.3.1.85, 2.3.1.86
   (R)-3-Hydroxydodecanoyl-[acyl-carrier protein] -> H2O + trans-Dodec-2-enoyl-[acyl-carrier protein]  (cytosol)
   Genes: 469606.3.peg.1000

112. enoyl-[acyl-carrier-protein] reductase (NADH) (n-C12:0) (EAR120x), EC 2.3.1.-
   H+ + NADH + trans-Dodec-2-enoyl-[acyl-carrier protein] -> Dodecanoyl-ACP (n-C12:0ACP) + NAD+  (cytosol)

Genes: 469606.3.peg.1000, 469606.3.peg.1311, 469606.3.peg.1726, 469606.3.peg.99, 469606.3.peg.1789, 469606.3.peg.1792, 469606.3.peg.1426, 469606.3.peg.1275, 469606.3.peg.1425